Path2Models BMID000000140864: Limonene and pinene degradation
Organism: Methylobacterium populi (strain ATCC BAA-705 / NCIMB 13946 / BJ001)
5 reactions and 6 genes.
The model assigns no subsystems; reactions are grouped by the KEGG pathway of their KEGG reaction, so a group may be only a fragment of its pathway. Arrows are two-way because the pipeline did not curate directions.

1. alpha-Pinene dehydrogenase (MNXR60106_i), EC 1.14.-.-
   H2O + Myrtenol + an oxidized electron acceptor ⇌ AH2 + dioxygen + alpha-pinene  (intracellular)
   Genes: MPOP_RS22145

2. alpha-Pinene monooxygenase (MNXR60109_i), EC 1.14.-.-
   H2O + pinocarveol ⇌ 2 H(+) + dioxygen + alpha-pinene + 2 e(-)  (intracellular)
   Genes: MPOP_RS22145

3. Aldehyde:NAD+ oxidoreductase (MNXR4546_i), EC 1.2.1.3
   H2O + perillyl aldehyde + NAD(+) ⇌ 2 H(+) + NADH(2-) + perillate  (intracellular)
   Genes: MPOP_RS06255 or adh

4. trans-2-Methyl-5-isopropylhexa-2,5-dienoyl-CoA hydro-lyase (MNXR4971_i), EC 4.2.1.17
   3-Hydroxy-2,6-dimethyl-5-methylene-heptanoyl-CoA ⇌ trans-2-Methyl-5-isopropylhexa-2,5-dienoyl-CoA + H2O  (intracellular)
   Genes: MPOP_RS06380 or MPOP_RS17100 or MPOP_RS23505

5. cis-2-Methyl-5-isopropylhexa-2,5-dienoyl-CoA hydro-lyase (MNXR1023_i), EC 4.2.1.17
   3-Hydroxy-2,6-dimethyl-5-methylene-heptanoyl-CoA ⇌ cis-2-Methyl-5-isopropylhexa-2,5-dienoyl-CoA + H2O  (intracellular)
   Genes: MPOP_RS06380 or MPOP_RS17100 or MPOP_RS23505